Citric Acid Cycle in an organism or community that the file does not name
Subsystem of lane121s003971_bin.1.s (franciscozorrilla/soil_auxo), a genome-scale metabolic model of an organism or community that the file does not name. It holds 10 reactions and 14 genes.
The model file names no subsystems; reactions are grouped by the subsystem or pathway that their identifiers have in BiGG, VMH, KEGG or MetaCyc, so a group may be only a fragment of its pathway.

1. Fumarate reductase, EC 1.3.99.1
   2-Demethylmenaquinol 8 + Fumarate => 2-Demethylmenaquinone 8 + Succinate  (cytosol)
   MetaNetX MNXR99639

2. Succinyl-CoA synthetase (ADP-forming), EC 6.2.1.5
   ATP + Coenzyme A + Succinate <=> ADP + Phosphate + Succinyl-CoA  (cytosol)
   Genes: NODE_2_length_1518972_cov_103_605725_610 and NODE_2_length_1518972_cov_103_605725_611
   Rhea 17661, 17662; KEGG R00405; MetaNetX MNXR104635

3. Fumarase, EC 4.2.1.2
   Fumarate + H2O <=> L-Malate  (cytosol)
   Genes: NODE_1_length_1525267_cov_97_535093_973
   Rhea 12460, 12461; KEGG R01082; MetaNetX MNXR99705

4. Malate dehydrogenase, EC 1.1.1.299, 1.1.1.37
   L-Malate + Nicotinamide adenine dinucleotide <=> H+ + Nicotinamide adenine dinucleotide - reduced + Oxaloacetate  (cytosol)
   Genes: NODE_2_length_1518972_cov_103_605725_1396
   Rhea 21432, 21433; KEGG R00342; MetaNetX MNXR101439

5. Citrate synthase, EC 2.3.3.1, 2.3.3.16, 2.3.3.3
   Acetyl-CoA + H2O + Oxaloacetate => Citrate + Coenzyme A + H+  (cytosol)
   Genes: NODE_2_length_1518972_cov_103_605725_1398
   Rhea 16845, 16846; KEGG R00351; MetaNetX MNXR96920

6. Aconitate hydratase, EC 4.2.1.3
   Citrate <=> Isocitrate  (cytosol)
   Genes: NODE_2_length_1518972_cov_103_605725_395
   Rhea 10336, 10337; KEGG R01324; MetaNetX MNXR95384

7. Isocitrate dehydrogenase (NADP), EC 1.1.1.42
   Isocitrate + Nicotinamide adenine dinucleotide phosphate <=> 2-Oxoglutarate + CO2 + Nicotinamide adenine dinucleotide phosphate - reduced  (cytosol)
   Genes: NODE_2_length_1518972_cov_103_605725_1397
   Rhea 19629, 19630; KEGG R00267; MetaNetX MNXR100781

8. 2-Oxogluterate dehydrogenase, EC 1.2.1.52, 1.2.4.2, 1.8.1.4, 2.3.1.61
   2-Oxoglutarate + Coenzyme A + Nicotinamide adenine dinucleotide => CO2 + Nicotinamide adenine dinucleotide - reduced + Succinyl-CoA  (cytosol)
   Genes: NODE_1_length_1525267_cov_97_535093_1372 and NODE_1_length_1525267_cov_97_535093_1373 and NODE_2_length_1518972_cov_103_605725_745
   Rhea 27786, 27787; KEGG R08549; MetaNetX MNXR95655

9. 2 oxoglutarate decarboxylase, EC 4.1.1.71
   2-Oxoglutarate + H+ => CO2 + Succinic semialdehyde  (cytosol)
   Genes: NODE_10_length_112508_cov_107_993267_16
   Rhea 10524, 10525; KEGG R00272; MetaNetX MNXR102243

10. Succinate dehydrogenase, EC 1.3.5.1
   Flavin adenine dinucleotide reduced + Fumarate => Flavin adenine dinucleotide oxidized + Succinate  (cytosol)
   Genes: NODE_2_length_1518972_cov_103_605725_1318 and NODE_2_length_1518972_cov_103_605725_1319 and NODE_2_length_1518972_cov_103_605725_1320
   Rhea 30343, 30344; KEGG R00408; MetaNetX MNXR99636